P1_G3 (Mvgnu/glyclact): Pyruvate metabolism
Organism: an organism or community that the file does not name
15 reactions and 24 genes.
The model file names no subsystems; reactions are grouped by the subsystem or pathway that their identifiers have in BiGG, VMH, KEGG or MetaCyc, so a group may be only a fragment of its pathway.

1. Acetate kinase, EC 2.7.2.1, 2.7.2.15
   Acetate + ATP <-> Acetyl phosphate + ADP  (cytosol)
   Genes: IHANNKHC_01974 or IHANNKHC_02243

2. Phosphotransacetylase, EC 2.3.1.8
   Acetyl-CoA + Phosphate <-> Acetyl phosphate + CoA  (cytosol)
   Genes: IHANNKHC_02242

3. Acetyl-CoA synthetase, EC 6.2.1.1
   Acetate + ATP + CoA -> Acetyl-CoA + AMP + Diphosphate  (cytosol)
   Genes: IHANNKHC_03132

4. Acetaldehyde dehydrogenase (acetylating), EC 1.2.1.10
   Acetaldehyde + CoA + NAD+ <-> Acetyl-CoA + H+ + NADH  (cytosol)
   Genes: IHANNKHC_00506 or IHANNKHC_04771

5. (S)-Malate:(acceptor) oxidoreductase, EC 1.1.5.4
   FAD + L-Malate -> FADH2 + Oxaloacetate  (cytosol)
   Genes: IHANNKHC_02441 or IHANNKHC_02556

6. Oxaloacetate decarboxylase, EC 1.1.1.38, 1.1.1.40, 4.1.1.3
   H+ + Oxaloacetate -> CO2 + Pyruvate  (cytosol)
   Genes: IHANNKHC_01975

7. D3AIBT
   D-3-Amino-isobutanoate + Pyruvate <-> 2-Methyl-3-oxopropanoate + L-Alanine  (cytosol)

8. D-lactate dehydrogenase, EC 1.1.1.28
   D-Lactate + NAD+ <-> H+ + NADH + Pyruvate  (cytosol)
   Genes: IHANNKHC_03157 or IHANNKHC_03420 or IHANNKHC_04174

9. Pyruvate formate lyase, EC 2.3.1.54
   CoA + Pyruvate -> Acetyl-CoA + Formate  (cytosol)
   Genes: IHANNKHC_02679 or IHANNKHC_02925 or (IHANNKHC_02679 and IHANNKHC_02680) or (IHANNKHC_02679 and IHANNKHC_02925) or (IHANNKHC_02679 and IHANNKHC_02680 and IHANNKHC_02925)

10. Pyruvate flavodoxin oxidoreductase, EC 1.2.7.-, 1.2.7.1
   CoA + Flavodoxin (oxidized) - obsolete + H+ + Pyruvate -> Acetyl-CoA + CO2 + Flavodoxin (reduced) - obsolete  (cytosol)
   Genes: IHANNKHC_00824 or IHANNKHC_03815

11. Pyruvate decarboxylase, EC 4.1.1.1
   H+ + Pyruvate -> Acetaldehyde + CO2  (cytosol)
   Genes: IHANNKHC_03933

12. Alcohol dehydrogenase  reverse rxn  acetaldehyde   ethanol, EC 1.1.1.1, 1.1.1.71
   Acetaldehyde + H+ + NADH <-> Ethanol + NAD+  (cytosol)
   Genes: IHANNKHC_02550

13. Alcohol dehydrogenase (ethanol), EC 1.1.1.1, 1.1.1.71
   Ethanol + NAD+ <-> Acetaldehyde + H+ + NADH  (cytosol)
   Genes: IHANNKHC_00506 or IHANNKHC_01066 or IHANNKHC_02550 or IHANNKHC_03071 or IHANNKHC_04149 or IHANNKHC_04771

14. L LACD
   2 Ferricytochrome c C42H52FeN8O6S2 + L-Lactate -> 2 Ferrocytochrome c C42H53FeN8O6S2 + Pyruvate  (cytosol)
   Genes: IHANNKHC_03909

15. PANO
   H2O + Methylglyoxal + NAD+ -> 2 H+ + NADH + Pyruvate  (cytosol)
   Genes: IHANNKHC_03703

Genes: IHANNKHC_00506, IHANNKHC_04771, IHANNKHC_01974, IHANNKHC_02243, IHANNKHC_03132, IHANNKHC_02550, IHANNKHC_01066, IHANNKHC_03071, IHANNKHC_04149, IHANNKHC_02441, IHANNKHC_02556, IHANNKHC_03157, IHANNKHC_03420, IHANNKHC_04174, IHANNKHC_03909, IHANNKHC_01975, IHANNKHC_03703, IHANNKHC_02679, IHANNKHC_02925, IHANNKHC_02680, IHANNKHC_00824, IHANNKHC_03815, IHANNKHC_02242, IHANNKHC_03933